Squalene and cholesterol synthesis in Escherichia coli KTE82
Subsystem of AGORA2 Escherichia coli KTE82, a genome-scale metabolic model of Escherichia coli KTE82, version 2.01. It holds 4 reactions and 7 genes.

reaction | equation | compartment | EC | gene rule | PMID
DPMVDc: Diphosphomevalonate Decarboxylase, Cytosol | (R)-5-Diphosphomevalonate + ATP → ADP + CO2 + Isopentenyl diphosphate + phosphate | cytosol | - | WP_000137657.1 | -
IPDDI: Isopentenyl-Diphosphate D-Isomerase | Isopentenyl diphosphate ⇌ Dimethylallyl diphosphate | cytosol | 5.3.3.2 | WP_001192806.1 or WGM_RS08480 | -
FDPDPL: (2E,6E)-farnesyl-diphosphate diphosphate-lyase(alpha-farnesene-forming) | Farnesyl diphosphate ⇌ alpha-Farnesene + Diphosphate | cytosol | - | WP_001297933.1 or WGM_RS11140 | -
MEVK1c: Mevalonate Kinase (ATP) Cytosol | ATP + (R)-mevalonate → (R)-5-phosphonatomevalonate(3-) + ADP + H+ | cytosol | - | WP_001219315.1 or WGM_RS11040 | -

Genes: WP_000137657.1, WP_001297933.1, WGM_RS11140, WP_001192806.1, WGM_RS08480, WP_001219315.1, WGM_RS11040